Glycerophospholipid metabolism in Mitsuokella jalaludinii
Subsystem of 187979.0 (lanl/friendlyNets), a genome-scale metabolic model of Mitsuokella jalaludinii. It holds 3 reactions and 1 gene.
The model file names no subsystems; reactions are grouped by the subsystem or pathway that their identifiers have in BiGG, VMH, KEGG or MetaCyc, so a group may be only a fragment of its pathway.

1. sn-Glycerol-3-phosphate:NADP+ 2-oxidoreductase, EC 1.1.1.94
   Glycerol-3-phosphate + NADP <-> Glycerone-phosphate + NADPH + H+  (cytosol)
   Genes: WP_270527863.1

2. sn-Glycerol-3-phosphate:NAD+ 2-oxidoreductase, EC 1.1.1.8, 1.1.1.94
   NAD + Glycerol-3-phosphate <-> NADH + H+ + Glycerone-phosphate  (cytosol)
   Genes: WP_270527863.1

3. CTP:sn-glycerol-3-phosphate cytidylyltransferase, EC 2.7.7.39
   CTP + Glycerol-3-phosphate -> PPi + CDPglycerol  (cytosol)